One subsystem of Path2Models BMID000000140977, a genome-scale metabolic model of Mycobacterium avium (strain 104): 26 reactions and 24 genes.
The model assigns no subsystems; reactions are grouped by the KEGG pathway of their KEGG reaction, so a group may be only a fragment of its pathway. Arrows are two-way because the pipeline did not curate directions.

1. 5,10-methylenetetrahydrofolate,NADPH:dUMP C-methyltransferase, EC 2.1.1.148
   H(+) + (6R)-5,10-methylenetetrahydrofolate + dUMP + NADPH <-> dTMP + NADP(+) + (6S)-5,6,7,8-tetrahydrofolate  (intracellular)
   Genes: MAV_3645 or MetaCyc_GH3Y_3645_MONOMER

2. 5,10-Methylenetetrahydrofolate:dUMP C-methyltransferase, EC 2.1.1.45
   (6R)-5,10-methylenetetrahydrofolate + dUMP <-> dTMP + dihydrofolate(2-)  (intracellular)
   Genes: MAV_3652 or MetaCyc_GH3Y_3610_MONOMER or MetaCyc_GH3Y_3652_MONOMER

3. 5,6,7,8-tetrahydrofolate:NAD+ oxidoreductase, EC 1.5.1.3
   H(+) + NADH(2-) + dihydrofolate(2-) <-> (6S)-5,6,7,8-tetrahydrofolate + NAD(+)  (intracellular)
   Genes: MAV_3651

4. dihydrofolate:NAD+ oxidoreductase, EC 1.5.1.3
   H(+) + NADH(2-) + folate <-> dihydrofolate(2-) + NAD(+)  (intracellular)
   Genes: MAV_3651

5. 5,6,7,8-tetrahydrofolate:NADP+ oxidoreductase, EC 1.5.1.3
   H(+) + dihydrofolate(2-) + NADPH <-> NADP(+) + (6S)-5,6,7,8-tetrahydrofolate  (intracellular)
   Genes: MAV_3651 or MetaCyc_GH3Y_3651_MONOMER

6. dihydrofolate:NADP+ oxidoreductase, EC 1.5.1.3
   H(+) + NADPH + folate <-> dihydrofolate(2-) + NADP(+)  (intracellular)
   Genes: MAV_3651

7. 5,10-methylenetetrahydrofolate:NADP+ oxidoreductase, EC 1.5.1.5
   (6R)-5,10-methylenetetrahydrofolate + NADP(+) <-> (6R)-5,10-methenyltetrahydrofolate + NADPH  (intracellular)
   Genes: MAV_4323 or MetaCyc_GH3Y_4323_MONOMER

8. R04326, EC 2.1.2.2
   H2O + N(1)-(5-phospho-D-ribosyl)glycinamide(1-) + (6R)-5,10-methenyltetrahydrofolate <-> 2 H(+) + N(2)-formyl-N(1)-(5-phospho-D-ribosyl)glycinamide(2-) + (6S)-5,6,7,8-tetrahydrofolate  (intracellular)
   Genes: MAV_1080 or MAV_4775

9. 10-Formyltetrahydrofolate:5'-phosphoribosylglycinamide formyltransferase, EC 2.1.2.2
   H(+) + N(2)-formyl-N(1)-(5-phospho-D-ribosyl)glycinamide(2-) + (6S)-5,6,7,8-tetrahydrofolate <-> 10-formyltetrahydrofolate(2-) + N(1)-(5-phospho-D-ribosyl)glycinamide(1-)  (intracellular)
   Genes: MAV_1080 or MAV_4775 or MAV_1081 or MetaCyc_GH3Y_1080_MONOMER

10. 10-Formyltetrahydrofolate:5'-phosphoribosyl-5-amino-4-imidazolecarboxamide formyltransferase, EC 2.1.2.3
   10-formyltetrahydrofolate(2-) + 5-amino-1-(5-phospho-D-ribosyl)imidazole-4-carboxamide(2-) <-> 5-formamido-1-(5-phospho-D-ribosyl)imidazole-4-carboxamide(2-) + (6S)-5,6,7,8-tetrahydrofolate  (intracellular)
   Genes: MAV_1081 or MAV_1080 or MAV_4775 or MetaCyc_GH3Y_1081_MONOMER

11. 5,10-Methylenetetrahydrofolate:glycine hydroxymethyltransferase, EC 2.1.2.1
   (6R)-5,10-methylenetetrahydrofolate + H2O + glycine <-> L-serine + (6S)-5,6,7,8-tetrahydrofolate  (intracellular)
   Genes: MAV_1215 or MAV_2280 or MetaCyc_GH3Y_1215_MONOMER

12. S-aminomethyldihydrolipoylprotein:(6S)-tetrahydrofolate aminomethyltransferase (ammonia-forming), EC 2.1.2.10
   NH4(+) + dihydrolipoylprotein + (6R)-5,10-methylenetetrahydrofolate <-> (6S)-5,6,7,8-tetrahydrofolate + S(8)-aminomethyldihydrolipoylprotein  (intracellular)
   Genes: MAV_2280 or MAV_1215

13. 5-Methyltetrahydrofolate:L-homocysteine S-methyltransferase, EC 2.1.1.13, 2.1.1.14
   L-methionine zwitterion + (6S)-5,6,7,8-tetrahydrofolate <-> homocysteine zwitterion + 5-methyltetrahydrofolate(2-)  (intracellular)
   Genes: MAV_2379 or MAV_1262 or MAV_1715 or MAV_3869 or MetaCyc_GH3Y_2379_MONOMER

14. Trimethylsulfonium:tetrahydrofolate N-methyltransferase, EC 2.1.1.19
   H(+) + 5-methyltetrahydrofolate(2-) + dimethyl sulfide <-> trimethylsulfonium + (6S)-5,6,7,8-tetrahydrofolate  (intracellular)

15. 10-Formyltetrahydrofolate:L-methionyl-tRNA N-formyltransferase, EC 2.1.2.9
   (6S)-5,6,7,8-tetrahydrofolate + N-formylmethionyl-tRNA(fMet) <-> 10-formyltetrahydrofolate(2-) + Met-tRNA(Met)  (intracellular)
   Genes: MAV_3372

16. 5,10-Methenyltetrahydrofolate 5-hydrolase (decyclizing), EC 3.5.4.9, 6.3.4.3
   H2O + (6R)-5,10-methenyltetrahydrofolate <-> H(+) + 10-formyltetrahydrofolate(2-)  (intracellular)
   Genes: MAV_4323 or MetaCyc_GH3Y_4323_MONOMER

17. Formate:tetrahydrofolate ligase (ADP-forming), EC 3.5.4.9, 6.3.4.3
   ATP + formate + (6S)-5,6,7,8-tetrahydrofolate <-> 10-formyltetrahydrofolate(2-) + ADP + phosphate  (intracellular)
   Genes: MAV_1080 or MAV_1081 or MAV_4775

18. 10-Formyltetrahydrofolate amidohydrolase, EC 3.5.1.10
   H2O + 10-formyltetrahydrofolate(2-) <-> H(+) + formate + (6S)-5,6,7,8-tetrahydrofolate  (intracellular)

19. 5,6,7,8-tetrahydrofolate:NAD+ oxidoreductase, EC 1.5.1.3
   2 H(+) + 2 NADH(2-) + folate <-> (6S)-5,6,7,8-tetrahydrofolate + 2 NAD(+)  (intracellular)
   Genes: MAV_3651

20. 5,10-methylenetetrahydrofolate:NAD+ oxidoreductase, EC 1.5.1.15, 1.5.1.5
   (6R)-5,10-methylenetetrahydrofolate + NAD(+) <-> NADH(2-) + (6R)-5,10-methenyltetrahydrofolate  (intracellular)
   Genes: MAV_4323 or MetaCyc_GH3Y_4323_MONOMER

21. 5-Formyltetrahydrofolate cyclo-ligase (ADP-forming), EC 6.3.3.2
   H(+) + ATP + 5-Formyltetrahydrofolate <-> H(+) + (6R)-5,10-methenyltetrahydrofolate + ADP + phosphate  (intracellular)
   Genes: MAV_1101

22. S-Aminomethyldihydrolipoylprotein:(6S)-tetrahydrofolate aminomethyltransferase (ammonia-forming), EC 2.1.2.10
   H2O + (6R)-5,10-methenyltetrahydrofolate <-> H(+) + 5-Formyltetrahydrofolate  (intracellular)
   Genes: MAV_2280

23. 5-methyltetrahydrofolate:NAD+ oxidoreductase, EC 1.5.1.20
   H(+) + NADH(2-) + (6R)-5,10-methylenetetrahydrofolate <-> 5-methyltetrahydrofolate(2-) + NAD(+)  (intracellular)
   Genes: MetaCyc_GH3Y_2379_MONOMER

24. 5-methyltetrahydrofolate:ferredoxin oxidoreductase, EC 1.5.7.1
   2 H(+) + 2 reduced ferredoxin + (6R)-5,10-methylenetetrahydrofolate <-> 2 oxidized ferredoxin + 5-methyltetrahydrofolate(2-)  (intracellular)

25. 5,6,7,8-tetrahydrofolate:NADP+ oxidoreductase, EC 1.5.1.3
   2 H(+) + 2 NADPH + folate <-> 2 NADP(+) + (6S)-5,6,7,8-tetrahydrofolate  (intracellular)
   Genes: MAV_3651

26. 5,10-Methylenetetrahydrofolate:D-alanine 2-hydroxymethyltransferase, EC 2.1.2.7
   D-alanine zwitterion + (6R)-5,10-methylenetetrahydrofolate + H2O <-> 2-methylserine zwitterion + (6S)-5,6,7,8-tetrahydrofolate  (intracellular)
   Genes: MAV_1215 or MAV_2280

Genes: MAV_1080, MAV_4775, MAV_1081, MetaCyc_GH3Y_1080_MONOMER, MetaCyc_GH3Y_1081_MONOMER, MAV_3645, MetaCyc_GH3Y_3645_MONOMER, MAV_3652, MetaCyc_GH3Y_3610_MONOMER, MetaCyc_GH3Y_3652_MONOMER, MAV_1215, MAV_2280, MetaCyc_GH3Y_1215_MONOMER, MAV_2379, MAV_1262, MAV_1715, MAV_3869, MetaCyc_GH3Y_2379_MONOMER, MAV_3651, MetaCyc_GH3Y_3651_MONOMER, MAV_4323, MetaCyc_GH3Y_4323_MONOMER, MAV_1101, MAV_3372

Subsystem: One carbon pool by folate